Amino sugar and nucleotide sugar metabolism in Streptomyces coelicolor A3(2)
Subsystem of Sco-GEM (hongzhonglu/AlphaGEM), a genome-scale metabolic model of Streptomyces coelicolor A3(2). It holds 6 reactions and 10 genes.
The model file names no subsystems; reactions are grouped by the subsystem or pathway that their identifiers have in BiGG, VMH, KEGG or MetaCyc, so a group may be only a fragment of its pathway.

1. N-acetylneuraminate synthase (rhea_19270_c), EC 2.5.1.56
   N-acetyl-D-mannosamine + H2O + Phosphoenolpyruvate => Phosphate + N-acetyl-beta-neuraminate  (cytoplasm)
   Genes: SCO4881
   Rhea 19273; KEGG R01804; MetaNetX MNXR95297, MNXR116074

2. cytidine 5'-monophosphate N-acetylneuraminate synthetase (CYT5MONP), EC 2.7.7.43
   N-acetyl-beta-neuraminate + CTP => CMP-N-acetyl-beta-neuraminate + Diphosphate  (cytoplasm)
   Genes: SCO4880
   KEGG R01117; MetaNetX MNXR123098, MNXR95295

3. CDP-4-dehydro-3,6-dideoxy-D-glucose:NAD+ 3-oxydoreductase (CDP4DGNOx), EC 1.17.1.1
   H+ + NADH + CDP-4-dehydro-6-deoxy-D-glucose => H2O + NAD+ + CDP-4-dehydro-3,6-dideoxy-D-glucose  (cytoplasm)
   Genes: SCO0103
   KEGG R03391; MetaNetX MNXR108139

4. CDP-4-dehydro-6-deoxyglucose reductase (NADPH) (CDP4DGNOy), EC 1.17.1.1
   CDP-4-dehydro-6-deoxy-D-glucose + NADPH + H+ => CDP-4-dehydro-3,6-dideoxy-D-glucose + NADP+ + H2O  (cytoplasm)
   Genes: SCO0103
   Rhea 19659, 19655; KEGG R03392; MetaNetX MNXR108140

5. CTP:N-glycoloylneuraminate cytidylyltransferase (CTPGNAC), EC 2.7.7.43
   N-glycolylneuraminate + CTP <=> CMP-N-glycoloyl-beta-neuraminate + Diphosphate  (cytoplasm)
   Genes: SCO4880
   KEGG R04215; MetaNetX MNXR108739

6. diacetylchitobiose hydrolase (DCH), EC 3.2.1.52
   N,N'-diacetylchitobiose + H2O => 2 N-Acetyl-D-glucosamine  (cytoplasm)
   Genes: SCO0534 or nagA [SCO2758] or hexA [SCO2786] or SCO2943 or SCO4860 or SCO5235 or SCO6032
   KEGG R00022; MetaNetX MNXR95628

Genes: SCO4881, SCO0103, SCO4880, SCO0534, nagA, hexA, SCO2943, SCO4860, SCO5235, SCO6032